One subsystem of AGORA 1.03 Proteus penneri ATCC 35198, a genome-scale metabolic model of Proteus penneri ATCC 35198: 14 reactions and 23 genes.

1. N-Acetylneuraminate lyase, EC 4.1.3.3
   N-acetylneuraminate -> N-acetyl-D-mannosamine + pyruvate  (cytosol)
   Genes: (g.1703.peg.118 or g.1703.peg.1) or (g.1703.peg.1 or g.1703.peg.118)

2. N-Acetyl-D-Mannosamine Kinase, EC 2.7.1.60
   N-acetyl-D-mannosamine + ATP -> N-acetyl-D-mannosamine 6-phosphate(2-) + ADP + H+  (cytosol)
   Genes: g.1703.peg.545 or g.1703.peg.405

3. N-acetylmannosamine 6-phosphate epimerase, EC 5.1.3.9
   N-acetyl-D-mannosamine 6-phosphate(2-) <-> N-acetyl-D-glucosamine 6-phosphate(2-)  (cytosol)
   Genes: g.1703.peg.242 or g.1703.peg.836

4. Phosphoacetylglucosamine Mutase, EC 5.4.2.3
   N-acetyl-D-glucosamine 6-phosphate(2-) <-> N-Acetyl-D-glucosamine 1-phosphate  (cytosol)
   Genes: g.1703.peg.2453

5. UDP-N-Acetylglucosamine Diphosphorylase, EC 2.7.7.23
   N-Acetyl-D-glucosamine 1-phosphate + H+ + UTP -> Diphosphate + UDP-N-acetyl-alpha-D-glucosamine(2-)  (cytosol)
   Genes: ((g.1703.peg.308 or g.1703.peg.444) and (g.1703.peg.308 or g.1703.peg.444)) or g.1703.peg.3844

6. UDP-N-acetylglucosamine 2-epimerase, EC 5.1.3.14
   UDP-N-acetyl-alpha-D-glucosamine(2-) <-> UDP-N-acetyl-D-mannosamine  (cytosol)
   Genes: g.1703.peg.2978

7. UDP-N-acetyl-D-mannosamine oxidoreductase, EC 1.1.1.336
   H2O + 2 NAD+ + UDP-N-acetyl-D-mannosamine -> 3 H+ + 2 NADH + UDP-N-acetyl-D-mannosaminouronate  (cytosol)
   Genes: g.1703.peg.2115 or g.1703.peg.2467

8. UDP-N-acetyl-D-glucosamine 2-epimerase (Hydrolysis), EC 3.2.1.183, 5.1.3.14, 5.1.3.7
   H2O + UDP-N-acetyl-alpha-D-glucosamine(2-) <-> N-acetyl-D-mannosamine + H+ + UDP  (cytosol)
   Genes: g.1703.peg.2978

9. UDP-N-Acetylglucosamine 4-Epimerase, EC 5.1.3.2, 5.1.3.7
   UDP-N-acetyl-alpha-D-glucosamine(2-) <-> UDP-N-acetyl-D-galactosamine(2-)  (cytosol)
   Genes: g.1703.peg.4025

10. UDP-N-acetylglucosamine acyltransferase, EC 2.3.1.129
   (R)-3-Hydroxytetradecanoyl-[acyl-carrier protein] + UDP-N-acetyl-alpha-D-glucosamine(2-) <-> acyl carrier protein + UDP-3-O-(3-hydroxytetradecanoyl)-N-acetylglucosamine  (cytosol)
   Genes: g.1703.peg.2158

11. UDP-N-acetylglucosamine 1-carboxyvinyltransferase (EC 2.5.1.7)
   Phosphoenolpyruvate + UDP-N-acetyl-alpha-D-glucosamine(2-) <-> phosphate + UDP-N-acetyl-3-O-(1-carboxyvinyl)-D-glucosamine  (cytosol)
   Genes: g.1703.peg.1766 or g.1703.peg.1264

12. N-Acetylglucosamine-6-Phosphate Deacetylase, EC 3.5.1.25
   N-acetyl-D-glucosamine 6-phosphate(2-) + H2O -> acetate + D-Glucosamine 6-phosphate  (cytosol)
   Genes: g.1703.peg.4084 or g.1703.peg.4308 or g.1703.peg.4240

13. Glucosamine-6-Phosphate Deaminase, EC 3.5.99.6
   D-Glucosamine 6-phosphate + H2O -> D-Fructose 6-phosphate + Ammonium  (cytosol)
   Genes: g.1703.peg.4456

14. Glutamine-Fructose-6-Phosphate Transaminase, EC 2.6.1.16
   D-Fructose 6-phosphate + L-glutamine -> D-Glucosamine 6-phosphate + L-glutamate(1-)  (cytosol)
   Genes: g.1703.peg.730 or g.1703.peg.345

Subsystem: Aminosugar metabolism